A KEGG organism pathway
Organism: Lachnospiraceae bacterium oral taxon 500 (Prokaryotes > Bacteria > Clostridia > unclassified Lachnospiraceae)
Genes are placed on KEGG's reference pathway by orthology. The organism may not use every step.

Reactions:
* UDP-N-acetyl-alpha-D-glucosamine => UDP-N-acetyl-3-(1-carboxyvinyl)-D-glucosamine. Phosphoenolpyruvate + UDP-N-acetyl-alpha-D-glucosamine <=> UDP-N-acetyl-3-(1-carboxyvinyl)-D-glucosamine + Orthophosphate (R00660, EC 2.5.1.7). Catalysed by UDP-N-acetylglucosamine 1-carboxyvinyltransferase: C3V36_06060.
* UDP-N-acetyl-3-(1-carboxyvinyl)-D-glucosamine => UDP-N-acetylmuramate. UDP-N-acetylmuramate + NAD+ <=> UDP-N-acetyl-3-(1-carboxyvinyl)-D-glucosamine + NADH + H+ (R03191, EC 1.3.1.98). Catalysed by UDP-N-acetylmuramate dehydrogenase: C3V36_07045.
* UDP-N-acetylmuramate => UDP-N-acetylmuramoyl-L-alanine. ATP + UDP-N-acetylmuramate + L-Alanine <=> ADP + Orthophosphate + UDP-N-acetylmuramoyl-L-alanine (R03193, EC 6.3.2.8). Catalysed by UDP-N-acetylmuramate--alanine ligase: murC (C3V36_04670).
* UDP-N-acetylmuramoyl-L-alanyl-gamma-D-glutamyl-L-lysine + D-Alanyl-D-alanine => UDPMurNAc(oyl-L-Ala-D-gamma-Glu-L-Lys-D-Ala-D-Ala). ATP + UDP-N-acetylmuramoyl-L-alanyl-gamma-D-glutamyl-L-lysine + D-Alanyl-D-alanine <=> ADP + Orthophosphate + UDPMurNAc(oyl-L-Ala-D-gamma-Glu-L-Lys-D-Ala-D-Ala) (R04573, EC 6.3.2.10). Catalysed by UDP-N-acetylmuramoyl-tripeptide--D-alanyl-D-alanine ligase: C3V36_12245.
* UDPMurNAc(oyl-L-Ala-D-gamma-Glu-L-Lys-D-Ala-D-Ala) + di-trans,poly-cis-Undecaprenyl phosphate => MurAc(oyl-L-Ala-D-gamma-Glu-L-Lys-D-Ala-D-Ala)-diphospho-undecaprenol. UDPMurNAc(oyl-L-Ala-D-gamma-Glu-L-Lys-D-Ala-D-Ala) + di-trans,poly-cis-Undecaprenyl phosphate <=> UMP + MurAc(oyl-L-Ala-D-gamma-Glu-L-Lys-D-Ala-D-Ala)-diphospho-undecaprenol (R05629, EC 2.7.8.13). Catalysed by phospho-N-acetylmuramoyl-pentapeptide-transferase: C3V36_12015.
* MurAc(oyl-L-Ala-D-gamma-Glu-L-Lys-D-Ala-D-Ala)-diphospho-undecaprenol => Undecaprenyl-diphospho-N-acetylmuramoyl-(N-acetylglucosamine)-L-alanyl-gamma-D-glutamyl-L-lysyl-D-alanyl-D-alanine. MurAc(oyl-L-Ala-D-gamma-Glu-L-Lys-D-Ala-D-Ala)-diphospho-undecaprenol + UDP-N-acetyl-alpha-D-glucosamine <=> Undecaprenyl-diphospho-N-acetylmuramoyl-(N-acetylglucosamine)-L-alanyl-gamma-D-glutamyl-L-lysyl-D-alanyl-D-alanine + UDP (R05662, EC 2.4.1.227). Catalysed by UDP-N-acetylglucosamine--N-acetylmuramyl-(pentapeptide) pyrophosphoryl-undecaprenol N-acetylglucosamine transferase: C3V36_04635.
* UDP-N-acetylmuramoyl-L-alanyl-D-glutamate => UDP-N-acetylmuramoyl-L-alanyl-gamma-D-glutamyl-meso-2,6-diaminopimelate. ATP + UDP-N-acetylmuramoyl-L-alanyl-D-glutamate + meso-2,6-Diaminoheptanedioate <=> ADP + Orthophosphate + UDP-N-acetylmuramoyl-L-alanyl-gamma-D-glutamyl-meso-2,6-diaminopimelate (R02788, EC 6.3.2.13). Catalysed by UDP-N-acetylmuramoyl-L-alanyl-D-glutamate--2,6-diaminopimelate ligase: C3V36_12020.
* UDP-N-acetylmuramoyl-L-alanyl-gamma-D-glutamyl-meso-2,6-diaminopimelate + D-Alanyl-D-alanine => UDP-N-acetylmuramoyl-L-alanyl-D-glutamyl-6-carboxy-L-lysyl-D-alanyl-D-alanine. ATP + UDP-N-acetylmuramoyl-L-alanyl-gamma-D-glutamyl-meso-2,6-diaminopimelate + D-Alanyl-D-alanine <=> ADP + Orthophosphate + UDP-N-acetylmuramoyl-L-alanyl-D-glutamyl-6-carboxy-L-lysyl-D-alanyl-D-alanine (R04617, EC 6.3.2.10). Catalysed by UDP-N-acetylmuramoyl-tripeptide--D-alanyl-D-alanine ligase: C3V36_12245.
* UDP-N-acetylmuramoyl-L-alanyl-D-glutamyl-6-carboxy-L-lysyl-D-alanyl-D-alanine + di-trans,poly-cis-Undecaprenyl phosphate => Undecaprenyl-diphospho-N-acetylmuramoyl-L-alanyl-D-glutamyl-meso-2,6-diaminopimeloyl-D-alanyl-D-alanine. UDP-N-acetylmuramoyl-L-alanyl-D-glutamyl-6-carboxy-L-lysyl-D-alanyl-D-alanine + di-trans,poly-cis-Undecaprenyl phosphate <=> UMP + Undecaprenyl-diphospho-N-acetylmuramoyl-L-alanyl-D-glutamyl-meso-2,6-diaminopimeloyl-D-alanyl-D-alanine (R05630, EC 2.7.8.13). Catalysed by phospho-N-acetylmuramoyl-pentapeptide-transferase: C3V36_12015.
* Undecaprenyl-diphospho-N-acetylmuramoyl-L-alanyl-D-glutamyl-meso-2,6-diaminopimeloyl-D-alanyl-D-alanine => Undecaprenyl-diphospho-N-acetylmuramoyl-(N-acetylglucosamine)-L-alanyl-D-glutamyl-meso-2,6-diaminopimeloyl-D-alanyl-D-alanine. Undecaprenyl-diphospho-N-acetylmuramoyl-L-alanyl-D-glutamyl-meso-2,6-diaminopimeloyl-D-alanyl-D-alanine + UDP-N-acetyl-alpha-D-glucosamine <=> Undecaprenyl-diphospho-N-acetylmuramoyl-(N-acetylglucosamine)-L-alanyl-D-glutamyl-meso-2,6-diaminopimeloyl-D-alanyl-D-alanine + UDP (R05032, EC 2.4.1.227). Catalysed by UDP-N-acetylglucosamine--N-acetylmuramyl-(pentapeptide) pyrophosphoryl-undecaprenol N-acetylglucosamine transferase: C3V36_04635.
* UDP-N-acetylmuramoyl-L-alanine => UDP-N-acetyl-alpha-D-muramoyl-L-alanyl-L-glutamate. ATP + UDP-N-acetylmuramoyl-L-alanine + L-Glutamate <=> ADP + Orthophosphate + UDP-N-acetyl-alpha-D-muramoyl-L-alanyl-L-glutamate (R12272, EC 6.3.2.53). Catalysed by UDP-N-acetylmuramoyl-L-alanine---L-glutamate ligase: C3V36_02640.
* UDP-N-acetyl-alpha-D-muramoyl-L-alanyl-L-glutamate => UDP-N-acetylmuramoyl-L-alanyl-D-glutamate. ATP + UDP-N-acetyl-alpha-D-muramoyl-L-alanyl-L-glutamate + H2O <=> AMP + Diphosphate + UDP-N-acetylmuramoyl-L-alanyl-D-glutamate (R12271, EC 5.1.1.23). Catalysed by UDP-N-acetyl-alpha-D-muramoyl-L-alanyl-L-glutamate epimerase: C3V36_02645.
* UDP-N-acetyl-3-(1-carboxyvinyl)-D-glucosamine => UDP-N-acetylmuramate. UDP-N-acetylmuramate + NADP+ <=> UDP-N-acetyl-3-(1-carboxyvinyl)-D-glucosamine + NADPH + H+ (R03192, EC 1.3.1.98). Catalysed by UDP-N-acetylmuramate dehydrogenase: C3V36_07045.
* D-Alanine <=> D-Alanyl-D-alanine. ATP + 2 D-Alanine <=> ADP + Orthophosphate + D-Alanyl-D-alanine (R01150, EC 6.3.2.4). Catalysed by D-alanine-D-alanine ligase: C3V36_10730.
* di-trans,poly-cis-Undecaprenol => di-trans,poly-cis-Undecaprenyl phosphate. ATP + di-trans,poly-cis-Undecaprenol <=> ADP + di-trans,poly-cis-Undecaprenyl phosphate (R05626, EC 2.7.1.66). Catalysed by undecaprenol kinase: C3V36_11660.
* trans,trans-Farnesyl diphosphate => di-trans,poly-cis-Undecaprenyl diphosphate. trans,trans-Farnesyl diphosphate + 8 Isopentenyl diphosphate <=> di-trans,poly-cis-Undecaprenyl diphosphate + 8 Diphosphate (R06447, EC 2.5.1.31). Catalysed by undecaprenyl diphosphate synthase: uppS (C3V36_02305).
* di-trans,poly-cis-Undecaprenyl diphosphate => di-trans,poly-cis-Undecaprenyl phosphate. di-trans,poly-cis-Undecaprenyl diphosphate + H2O <=> di-trans,poly-cis-Undecaprenyl phosphate + Orthophosphate (R05627, EC 3.6.1.27). Catalysed by undecaprenyl-diphosphatase: C3V36_06300.

Other genes on the map:
* C3V36_06360: glycosyl transferase [K05366; EC 2.4.99.28, 3.4.16.4]
* C3V36_08830: hypothetical protein [K05515; EC 3.4.16.4]
* C3V36_12025: hypothetical protein [K08384]
* C3V36_12465: penicillin binding protein PBP4B [K21469; EC 3.4.16.4]
* C3V36_02235: hypothetical protein [K07260; EC 3.4.17.14]

Name of this pathway: Peptidoglycan biosynthesis - Lachnospiraceae bacterium oral taxon 500
KEGG pathway lbw00550
Class: Metabolism > Glycan biosynthesis and metabolism

Peptidoglycan is a macromolecule made of long aminosugar strands cross-linked by short peptides. It forms the cell wall in bacteria surrounding the cytoplasmic membrane. The glycan strands are typically comprised of repeating N-acetylglucosamine (GlcNAc) and N-acetylmuramic acid (MurNAc) disaccharides. Each MurNAc is linked to a peptide of three to five amino acid residues. Disaccharide subunits are first assembled on the cytoplasmic side of the bacterial membrane on a polyisoprenoid anchor (lipid I and II). Polymerization of disaccharide subunits by transglycosylases and cross-linking of glycan strands by transpeptidases occur on the other side of the membrane. Bacterial cell wall biosynthesis inhibitors form a major class of antibiotics.
